pyruvate fermentation to ethanol III in an organism or community that the file does not name
Subsystem of BP (cumbof/muODE), a genome-scale metabolic model of an organism or community that the file does not name. It holds 20 reactions and 4 genes.

reaction | equation | compartment | EC | gene rule | PMID
Ethanol:NAD+ oxidoreductase | NAD + Ethanol ⇌ H+ + NADH + Acetaldehyde | cytosol | 1.1.1.1 | ABXX02000001_1_194 or ABXX02000001_1_288 | -
acetaldehyde:NAD+ oxidoreductase (CoA-acetylating) | NAD + CoA + Acetaldehyde ⇌ H+ + NADH + Acetyl-CoA | cytosol | 1.2.1.10 | ABXX02000001_1_288 | -
Glycerol:NAD+ oxidoreductase | NAD + Glycerol ⇌ H+ + NADH + D-Glyceraldehyde | cytosol | 1.1.1.1 | ABXX02000001_1_194 or ABXX02000001_1_288 or ABXX02000001_1_387 or ABXX02000002_1_301 | -
butanal:NAD+ oxidoreductase (CoA-acylating) | NAD + CoA + Butanal ⇌ H+ + NADH + Butyryl-CoA | cytosol | 1.2.1.10 | ABXX02000001_1_288 | -
Retinol:NAD+ oxidoreductase | NAD + Retinol ⇌ H+ + NADH + Retinal | cytosol | 1.1.1.1 | ABXX02000001_1_194 or ABXX02000001_1_288 | -
(R)-Mevalonate:NAD+ oxidoreductase | NADH + Mevaldate → NAD + Mevalonic acid | cytosol | 1.1.1.1 | ABXX02000001_1_194 or ABXX02000001_1_288 | -
Propane-1,3-diol:NAD+ 1-oxidoreductase | H+ + NADH + Propanal ⇌ NAD + Optal | cytosol | 1.1.1.1 | ABXX02000001_1_194 or ABXX02000001_1_288 | -
Phenylethylalcohol:NAD+ oxidoreductase | NAD + 2-phenylethanol ⇌ H+ + NADH + alpha-Tolualdehyde | cytosol | 1.1.1.1 | ABXX02000001_1_194 or ABXX02000001_1_288 | -
4-Hydroxyphenylethanol:NAD+ oxidoreductase | NAD + Tyrosol ⇌ H+ + NADH + 4-Hydroxyphenylacetaldehyde | cytosol | 1.1.1.1 | ABXX02000001_1_194 or ABXX02000001_1_288 | -
rxn03282 | NAD + 5beta-Cholestane-3alpha,7alpha,26-triol ⇌ H+ + NADH + 3alpha,7alpha-Dihydroxy-5beta-cholestan-26-al | cytosol | 1.1.1.1 | ABXX02000001_1_194 or ABXX02000001_1_288 | -
3,4-Dihydroxyphenylethyleneglycol:NAD+ oxidoreductase | NAD + 3,4-Dihydroxyphenylethyleneglycol ⇌ H+ + NADH + 3,4-Dihydroxymandelaldehyde | cytosol | 1.1.1.1 | ABXX02000001_1_194 or ABXX02000001_1_288 | -
3-Methylbutanol:NAD(P) oxidoreductase | NAD + Isoamyl alcohol ⇌ H+ + NADH + 3-Methylbutanal | cytosol | 1.1.1.1 | ABXX02000001_1_194 or ABXX02000001_1_288 | -
1-hydroxymethylnaphthalene:NAD+ oxidoreductase | NAD + 1-Naphthalenemethanol ⇌ H+ + NADH + 1-Naphthaldehyde | cytosol | 1.1.1.1 | ABXX02000001_1_194 or ABXX02000001_1_288 | -
(2-naphthyl)methanol:NAD+ oxidoreductase | NAD + (2-Naphthyl)methanol ⇌ H+ + NADH + 2-Naphthaldehyde | cytosol | 1.1.1.1 | ABXX02000001_1_194 or ABXX02000001_1_288 | -
Trichloroethanol:NAD+ oxidoreductase | H+ + NADH + Chloral hydrate → H2O + NAD + Trichloroethanol | cytosol | 1.1.1.1 | ABXX02000001_1_194 or ABXX02000001_1_288 | -
alcophosphamide:NAD+ oxidoreductase | H+ + NADH + Aldophosphamide ⇌ NAD + Alcophosphamide | cytosol | 1.1.1.1 | ABXX02000001_1_194 or ABXX02000001_1_288 | -
2-phenyl-1,3-propanediol monocarbamate:NAD+ oxidoreductase | NAD + 2-Phenyl-1,3-propanediol monocarbamate ⇌ H+ + NADH + 3-Carbamoyl-2-phenylpropionaldehyde | cytosol | 1.1.1.1 | ABXX02000001_1_194 or ABXX02000001_1_288 | -
4-hydroxy-5-phenyltetrahydro-1,3-oxazin-2-one:NAD+ oxidoreductase | NAD + 4-Hydroxy-5-phenyltetrahydro-1,3-oxazin-2-one ⇌ H+ + NADH + 5-Phenyl-1,3-oxazinane-2,4-dione | cytosol | 1.1.1.1 | ABXX02000001_1_194 or ABXX02000001_1_288 | -
trans-3-Chloro-2-propene-1-ol:NAD+ oxidoreductase | NAD + trans-3-Chloro-2-propene-1-ol ⇌ H+ + NADH + 3-Chloroallyl aldehyde | cytosol | 1.1.1.1 | ABXX02000001_1_194 or ABXX02000001_1_288 | -
cis-3-Chloro-2-propene-1-ol:NAD+ oxidoreductase | NAD + cis-3-Chloro-2-propene-1-ol ⇌ H+ + NADH + cis-3-Chloroallyl aldehyde | cytosol | 1.1.1.1 | ABXX02000001_1_194 or ABXX02000001_1_288 | -

Genes: ABXX02000001_1_288, ABXX02000001_1_194, ABXX02000001_1_387, ABXX02000002_1_301